Phenylobacterium-zucineum (paromita98/RECONSTRUCTION-OF-GENOME-SCALE-METABOLIC-MODEL): coenzyme A biosynthesis I (prokaryotic)
Organism: Phenylobacterium zucineum
5 reactions and 2 genes.

1. (R)-4'-Phosphopantothenate:L-cysteine ligase, EC 6.3.2.5
   CTP + L-Cysteine + 4-phosphopantothenate => 2 H+ + PPi + CMP + (R)-4'-Phosphopantothenoyl-L-cysteine  (cytosol)
   Genes: NC_011144_1_3876204_3875080
   KEGG R04231; MetaNetX MNXR103119

2. N-[(R)-4'-Phosphopantothenoyl]-L-cysteine carboxy-lyase, EC 4.1.1.36
   H+ + (R)-4'-Phosphopantothenoyl-L-cysteine => CO2 + Phosphopantetheine  (cytosol)
   Genes: NC_011144_1_3876204_3875080
   KEGG R03269; MetaNetX MNXR103098

3. ATP:pantetheine-4'-phosphate adenylyltransferase, EC 2.7.7.3
   ATP + Phosphopantetheine <=> Dephospho-CoA + PPi  (cytosol)
   KEGG R03035; MetaNetX MNXR95892

4. ATP:dephospho-CoA 3'-phosphotransferase, EC 2.7.1.24
   ATP + Dephospho-CoA => H+ + ADP + CoA  (cytosol)
   Genes: NC_011144_1_2320_2895
   KEGG R00130; MetaNetX MNXR97762

5. (R)-4'-Phosphopantothenate:L-cysteine ligase, EC 6.3.2.5
   ATP + L-Cysteine + 4-phosphopantothenate => 2 H+ + AMP + PPi + (R)-4'-Phosphopantothenoyl-L-cysteine  (cytosol)
   Genes: NC_011144_1_3876204_3875080
   KEGG R04230; MetaNetX MNXR103120